EMBL GEMs Pseudomonas monteilii USDA ARS USMARC 56711: Tyrosine, Tryptophan, and Phenylalanine Metabolism
Organism: Pseudomonas monteilii USDA ARS USMARC 56711
19 reactions and 26 genes.
The model file names no subsystems; reactions are grouped by the subsystem or pathway that their identifiers have in BiGG, VMH, KEGG or MetaCyc, so a group may be only a fragment of its pathway.

reaction | equation | compartment | EC | gene rule | PMID
DDPA: 3-deoxy-D-arabino-heptulosonate 7-phosphate synthetase | D-Erythrose 4-phosphate + H2O + Phosphoenolpyruvate => 2-Dehydro-3-deoxy-D-arabino-heptonate 7-phosphate + Phosphate | cytosol | 2.5.1.54 | WP_060393047.1 or WP_060393120.1 or WP_060393487.1 | -
DHQS: 3-dehydroquinate synthase | 2-Dehydro-3-deoxy-D-arabino-heptonate 7-phosphate => 3-Dehydroquinate + Phosphate | cytosol | 4.2.3.4 | WP_060395282.1 | -
DHQTi: 3-dehydroquinate dehydratase, irreversible | 3-Dehydroquinate => 3-Dehydroshikimate + H2O | cytosol | 4.2.1.10 | WP_060393882.1 or WP_060395058.1 | -
SHK3Dr: Shikimate dehydrogenase | 3-Dehydroshikimate + H+ + NADPH <=> NADP+ + Shikimate | cytosol | 1.1.1.282 | WP_060394144.1 or WP_060395499.1 | -
SHKK: Shikimate kinase | ATP + Shikimate => ADP + H+ + Shikimate 5-phosphate | cytosol | 2.7.1.71 | WP_060395283.1 | -
PSCVT: 3-phosphoshikimate 1-carboxyvinyltransferase | Phosphoenolpyruvate + Shikimate 5-phosphate <=> 5-O-(1-Carboxyvinyl)-3-phosphoshikimate + Phosphate | cytosol | 2.5.1.19 | WP_060394636.1 | -
CHORS: Chorismate synthase | 5-O-(1-Carboxyvinyl)-3-phosphoshikimate => Chorismate + Phosphate | cytosol | 4.2.3.5 | WP_060394562.1 | -
ANS: Anthranilate synthase | Chorismate + L-Glutamine => Anthranilate + L-Glutamate + H+ + Pyruvate | cytosol | 4.1.3.27 | WP_060392279.1 and WP_060392281.1 | -
ANPRT: Anthranilate phosphoribosyltransferase | Anthranilate + 5-Phospho-alpha-D-ribose 1-diphosphate => Diphosphate + N-(5-Phospho-D-ribosyl)anthranilate | cytosol | 2.4.2.18 | WP_060392282.1 or WP_060393939.1 | -
PRAIi: Phosphoribosylanthranilate isomerase (irreversible) | N-(5-Phospho-D-ribosyl)anthranilate => 1-(2-Carboxyphenylamino)-1-deoxy-D-ribulose 5-phosphate | cytosol | 5.3.1.24 | WP_060394475.1 | -
IGPS: Indole-3-glycerol-phosphate synthase | 1-(2-Carboxyphenylamino)-1-deoxy-D-ribulose 5-phosphate + H+ => C'-(3-Indolyl)-glycerol 3-phosphate + CO2 + H2O | cytosol | 4.1.1.48 | WP_060392283.1 | -
TRPS1: Tryptophan synthase (indoleglycerol phosphate) | C'-(3-Indolyl)-glycerol 3-phosphate + L-Serine => Glyceraldehyde 3-phosphate + H2O + L-Tryptophan | cytosol | 4.2.1.20 | WP_060395494.1 and WP_060395495.1 | -
TRPS3: Tryptophan synthase (indoleglycerol phosphate) | C'-(3-Indolyl)-glycerol 3-phosphate => Glyceraldehyde 3-phosphate + Indole | cytosol | 4.2.1.20 | WP_060395495.1 | -
TRPS2: Tryptophan synthase (indole) | Indole + L-Serine => H2O + L-Tryptophan | cytosol | 4.2.1.20 | WP_060395494.1 | -
PHETA1: Phenylalanine transaminase | 2-Oxoglutarate + L-Phenylalanine <=> L-Glutamate + Phenylpyruvate | cytosol | 2.6.1.9 | WP_060393161.1 or WP_060393847.1 or WP_060394183.1 or WP_060394489.1 or WP_060394885.1 | -
TYRTA: Tyrosine transaminase | 2-Oxoglutarate + L-Tyrosine <=> 3-(4-Hydroxyphenyl)pyruvate + L-Glutamate | cytosol | 2.6.1.1, 2.6.1.5, 2.6.1.57 | WP_060393161.1 or WP_060393847.1 or WP_060394183.1 or WP_060394489.1 or WP_060394885.1 | -
CHORM: Chorismate mutase | Chorismate => Prephenate | cytosol | 5.4.99.5 | WP_060394637.1 or WP_085987478.1 | -
PPND: Prephenate dehydrogenase | NAD+ + Prephenate => 3-(4-Hydroxyphenyl)pyruvate + CO2 + NADH | cytosol | 1.3.1.12 | WP_060394636.1 | -
PPNDH: Prephenate dehydratase | H+ + Prephenate => CO2 + H2O + Phenylpyruvate | cytosol | 4.2.1.91 | WP_060394637.1 | -